RNA degradation - Corynebacterium diphtheriae HC02
KEGG pathway cde03018
Organism: Corynebacterium diphtheriae HC02 (Prokaryotes > Bacteria > Actinomycetota > Corynebacterium)
Projected from a reference pathway through KEGG orthologs, so not all of it need apply to this organism.
Class: Genetic Information Processing > Folding, sorting and degradation

The correct processing, quality control and turnover of cellular RNA molecules are critical to many aspects in the expression of genetic information. In eukaryotes, two major pathways of mRNA decay exist and both pathways are initiated by poly(A) shortening of the mRNA. In the 5' to 3' pathway, this is followed by decapping which then permits the 5' to 3' exonucleolytic degradation of transcripts. In the 3' to 5' pathway, the exosome, a large multisubunit complex, plays a key role. The exosome exists in archaeal cells, too. In bacteria, endoribonuclease E, a key enzyme involved in RNA decay and processing, organizes a protein complex called degradosome. RNase E or R interacts with the phosphate-dependent exoribonuclease polynucleotide phosphorylase, DEAD-box helicases, and additional factors in the RNA-degrading complex.

[Genes]
rne (CDHC02_1700): ribonuclease E [K08300; EC 3.1.26.12]
eno (CDHC02_0824): phosphopyruvate hydratase [K01689; EC 4.2.1.11]
pnp (CDHC02_1365): polyribonucleotide nucleotidyltransferase [K00962; EC 2.7.7.8]
deaD (CDHC02_0926): ATP-dependent RNA helicase [K05592; EC 5.6.2.7]
rho (CDHC02_0947): transcription termination factor Rho [K03628]
CDHC02_1361: hypothetical protein [K12574; EC 3.1.-.-]
dnaK (CDHC02_2016): molecular chaperone DnaK [K04043]
groEL1 (CDHC02_0520): chaperonin GroEL [K04077; EC 5.6.1.7]
groEL2 (CDHC02_1908): chaperonin GroEL [K04077; EC 5.6.1.7]
ppk2A (CDHC02_0795): putative RNA polymerase sigma factor [K22468; EC 2.7.4.34]
ppK2B (CDHC02_1902): polyphosphate kinase [K22468; EC 2.7.4.34]
cca (CDHC02_2231): tRNA nucleotidyltransferase [K00974; EC 2.7.7.72, 3.1.3.-, 3.1.4.-]
